AGORA2 Staphylococcus aureus subsp aureus H19: genome-scale metabolic model of Staphylococcus aureus subsp aureus H19 (version 2.01)
AGORA2 reconstructs the metabolism of human-associated microbes: drafts from KBase/ModelSEED refined with the DEMETER pipeline (Heinken et al. 2023, PMID 36658342).

The model has 1408 reactions, 1166 metabolites and 843 genes. Metabolites by compartment: cytosol 1004, extracellular space 162.

Subsystems (reactions, genes):
- Transport, extracellular: 186, 150
- Exchange/demand reaction: 179, 111
- Glycerophospholipid metabolism: 161, 21
- Fatty acid synthesis: 124, 11
- Cell wall biosynthesis: 74, 36
- Nucleotide interconversion: 67, 30
- Valine, leucine, and isoleucine metabolism: 33, 26
- Glycolysis/gluconeogenesis: 33, 33
- Arginine and proline metabolism: 25, 27
- Ubiquinone and other terpenoid-quinone biosynthesis: 24, 10
- Citric acid cycle: 24, 22
- Folate metabolism: 23, 17
- Pyrimidine synthesis: 23, 13
- Pyruvate metabolism: 22, 26
- Glycine, serine, alanine, and threonine metabolism: 22, 24
- Pentose phosphate pathway: 22, 19
- Methionine and cysteine metabolism: 19, 21
- Peptide metabolism: 18, 3
- Histidine metabolism: 17, 18
- Reactions with no subsystem: 15, 21
- Vitamin B2 metabolism: 14, 13
- Aminosugar metabolism: 13, 16
- Vitamin B12 metabolism: 11, 3
- CoA synthesis: 11, 11
- Purine synthesis: 11, 12
- Phenylalanine metabolism: 11, 11
- Lysine metabolism: 10, 11
- Purine catabolism: 10, 9
- Heme synthesis: 10, 9
- Pyrimidine catabolism: 10, 4
- NAD metabolism: 10, 8
- Galactose metabolism: 9, 6
- Tryptophan metabolism: 9, 14
- Fatty acid oxidation: 9, 8
- Thiamine metabolism: 9, 9
- Alanine and aspartate metabolism: 8, 8
- Glutamate metabolism: 8, 10
- Terpenoid backbone biosynthesis: 7, 5
- Glyoxylate and dicarboxylate metabolism: 7, 8
- Glutathione metabolism: 6, 4
- Urea cycle: 6, 6
- Cholesterol metabolism: 6, 5
- Fructose and mannose metabolism: 6, 6
- Vitamin B6 metabolism: 5, 6
- Propanoate metabolism: 5, 7
- Butanoate metabolism: 5, 5
- Biotin metabolism: 5, 7
- Squalene and cholesterol synthesis: 5, 5
- Starch and sucrose metabolism: 5, 3
- Unassigned: 5, 4
- Beta-alanine metabolism: 4, 3
- Drug metabolism: 4, 3
- Nucleotide salvage pathway: 4, 4
- Pentose and glucuronate interconversions: 3, 3
- Tetrahydrobiopterin metabolism: 3, 2
- Naphthalene degradation: 3, 1
- Inositol phosphate metabolism: 3, 1
- Nitrogen metabolism: 3, 2
- Tyrosine metabolism: 3, 4
- ROS detoxification: 3, 8
- Polycyclic aromatic hydrocarbon degradation: 2, 1
- Aminobenzoate degradation: 2, 2
- Methane metabolism: 2, 2
- Oxidative phosphorylation: 2, 5
- tRNA Charging: 2, 2
- Sulfur metabolism: 2, 5
- Benzoate degradation: 1, 1
- Miscellaneous: 1, 0
- Selenoamino acid metabolism: 1, 1
- Biosynthesis of siderophore group nonribosomal peptides: 1, 1
- Lipoate metabolism: 1, 2
- Others: 1, 1